Reactions with no subsystem in Gardnerella vaginalis
Subsystem of 2702.513 (emmamglass/bacterialvaginosis_interactions), a genome-scale metabolic model of Gardnerella vaginalis. It holds 109 reactions and 23 genes.
The model names genes by KEGG entries, such as dto:TOL2_C38020. These are probably homologs, not this organism's own genes.

reaction | equation | compartment | EC | gene rule | PMID
rxn26310_c: Pled | 2 GTP <=> cdiGMP + 2 PPi + 2 H+ | cytosol | 2.7.7.65 | dto:TOL2_C38020 or mbu:Mbur_1899 or pcay:FRD00_28285 | -
rxn02875_c: N-Acetylmuramoyl-Ala amidohydrolase | N-Acetylmuramoyl-Ala + H2O <=> N-Acetyl-D-muramoate + L-Alanine | cytosol | 3.5.1.28 | cth:Cthe_0605 or lbh:Lbuc_2119 or aur:HMPREF9243_1865 | -
rxn30239_c: aminopeptidase (ala-his) | L-ala-L-his + H2O <=> L-Histidine + L-Alanine | cytosol | - | - | -
rxn30241_c: aminopeptidase (ala-gln) | L-ala-L-gln + H2O <=> L-Alanine + L-Glutamine | cytosol | - | - | -
protein_rxn: Protein biosynthesis | 0.5 L-Asparagine + 0.05 L-Tryptophan + 0.5 L-Alanine + 0.25 L-Arginine + 0.5 L-Aspartate + 0.05 L-Cysteine + 0.25 L-Glutamine + 0.5 L-Glutamate + 0.5 Glycine + 0.05 L-Histidine + 0.5 L-Isoleucine + 0.5 L-Leucine + 0.5 L-Lysine + 0.25 L-Methionine + 0.5 L-Phenylalanine + 0.25 L-Proline + 0.5 L-Serine + 0.5 L-Threonine + 0.25 L-Tyrosine + 0.5 L-Valine + H2O + 20 ATP => Protein biosynthesis + 20 ADP + 20 Phosphate | cytosol | - | - | -
biomass_GmPos: Biomass Reaction | 0.4 Protein biosynthesis + 0.15 RNA transcription + 0.05 DNA replication + 0.05 Lipid + 0.2 Cell Wall polymer + 0.2 Cofactor Pool + 20 H2O + 20 ATP => Biomass + 20 ADP + 20 Phosphate | cytosol | - | - | -
rxn30242_c: aminopeptidase (ala-thr) | L-ala-L-thr + H2O <=> L-Alanine + L-Threonine | cytosol | - | - | -
rxn30247_c: aminopeptidase (met-ala) | L-met-L-ala + H2O <=> L-Alanine + L-Methionine | cytosol | - | - | -
rxn30240_c: aminopeptidase (ala-leu) | L-ala-L-leu + H2O <=> L-Alanine + L-Leucine | cytosol | - | - | -
rxn13143_c: Threonine dehydrogenase | H2O + NAD + L-Threonine <=> NADH + Acetate + Glycine + 2 H+ | cytosol | - | - | -
rxn33241_c: O3-Acetyl-L-serine acetate-lyase (adding hydrogen sulfide) | H2S2O3 + O-Acetyl-L-serine + trdrd <=> Sulfite + L-Cysteine + Acetate + H+ + trdox | cytosol | 2.5.1.47, 2.5.1.49 | gva:HMPREF0424_0640 | -
rxn00265_c: Citrate Oxaloacetate-Lyase (Forming Acetate From The Pro-S Carboxymethyl Group Of Citrate) | Citrate <=> Acetate + Oxaloacetate | cytosol | 4.1.3.6 | - | -
rxn31408_c: Hydrogen Sulfide Nadp Oxidoreductase | 3 H2O + NADP + H2S <=> NADPH + 5 H+ + Sulfite | cytosol | - | - | -
rxn30245_c: aminopeptidase (gly-asn) | gly-L-asn + H2O <=> Glycine + L-Asparagine | cytosol | - | - | -
rxn03372_c: ATP:adenylylsulfate 3'-phosphotransferase | Adenylylselenate + ATP <=> 3'-Phosphoadenylylselenate + ADP + H+ | cytosol | 2.7.1.25 | bra:BRADO1063 or bsym:CIT39_26695 or pcay:FRD00_13355 | -
rxn33497_c: Fructokinase | ATP + D-Fructose <=> D-fructose-6-phosphate + ADP + H+ | cytosol | 2.7.1.1, 2.7.1.4 | gva:HMPREF0424_0462 | -
rxn06522_c: Monocarboxylic acid amide amidohydrolase | Monocarboxylic acid amide + H2O <=> Carboxylic acid + NH3 | cytosol | 3.5.1.4 | lagg:B0E33_10030 | -
rxn06485_c: tRNA-guanine:queuine tRNA-ribosyltransferase | Base Q + tRNA guanine <=> tRNA queuine + Guanine | cytosol | 2.4.2.29 | gva:HMPREF0424_1343 | -
rxn32425_c: Cyanoglycoside glucohydrolase | Cyanoglycoside + H2O <=> Cyanohydrin + D-Glucose | cytosol | 3.2.1.21 | now:GBF35_11770 | -
rxn15882_c: ATP:N-acetyl-D-glucosamine 1-phosphotransferase | N-Acetyl-beta-D-glucosamine + ATP <=> 2-acetamido-2-deoxy-1-O-phosphonato-alpha-D-glucopyranose + ADP + H+ | cytosol | 2.7.1.162 | cgrn:4412665_01849 or mro:MROS_1678 | -
rxn31792_c: (S)-2-Aceto-2-hydroxybutanoate pyruvate-lyase (carboxylating) | 2-Oxobutyrate + 2-Hydroxyethyl-ThPP <=> 2-Aceto-2-hydroxybutanoate + TPP | cytosol | 2.2.1.6 | gva:HMPREF0424_1043 | -
rxn34626_c: (S)-2-Acetolactate pyruvate-lyase (carboxylating) | 2-Hydroxyethyl-ThPP + Pyruvate <=> (2S)-2-hydroxy-2-methyl-3-oxobutanoate + TPP | cytosol | 2.2.1.6 | gva:HMPREF0424_1043 | -
rxn33391_c: 2-Acetolactate pyruvate-lyase (carboxylating) | Pyruvate + 2-Hydroxyethyl-ThPP <=> TPP + ALCTT | cytosol | 2.2.1.6 | gva:HMPREF0424_1043 | -
rxn44514_c | (2R)-2,3-dihydroxy-3-methylbutanoate + NAD(P)+ <=> NADH-P-OR-NOP + H+ + (2S)-2-hydroxy-2-methyl-3-oxobutanoate | cytosol | - | - | -
rxn20769_c: Nitric Oxide,Nad(P)H:Oxygen Oxidoreductase | 2 NO + 2 O2 + NADH-P-OR-NOP <=> H+ + 2 Nitrate + NAD(P)+ | cytosol | 1.14.12.17 | - | -
rxn16597_c: Nitrite:Nitrite Oxidoreductase | 3 Nitrite <=> H2O + H+ + Nitrate + 2 NO | cytosol | 1.7.6.1 | - | -
rxn40643_c | 4 O2 + 2 L-Arginine + 4 H+ + 3 Reduced-flavodoxins <=> 4 H2O + 2 Citrulline + 2 NO + 3 Oxidized-flavodoxins | cytosol | 1.14.14.47 | - | -
rxn33937_c: Lumped Isoleucine Synthesis | NADPH + H+ + 2-Aceto-2-hydroxybutanoate <=> H2O + NADP + 3MOP | cytosol | 1.1.1.86, 4.2.1.9 | - | -
rxn03264_c: Atp:L-Selenomethione S-Adenosyltransferase | H2O + ATP + Selenomethionine <=> Se-Adenosylselenomethionine + Phosphate + PPi + H+ | cytosol | 2.5.1.6 | gva:HMPREF0424_0913 | -
rxn31476_c: R05617_c | 14 Farnesylfarnesylgeraniol + 37 1-4-Dihydroxy-2-naphthoate <=> 47 2dmmq7 + 27 CO2 + 14 PPi + 135 H+ | cytosol | - | gva:HMPREF0424_0615 | -
rna_rxn: RNA transcription | 0.5 CTP + 0.5 UTP + 2 ATP + 0.5 GTP + H2O => RNA transcription + 2 ADP + 2 Phosphate + PPi | cytosol | - | - | -
rxn12854_c: 5',5'''-P-1,P-4-tetraphosphate phosphorylase | ADP + GTP + H+ <=> H2O + Phosphate + AppppA | cytosol | - | - | -
teichoicacid_rxn: Teichoic acid biosynthesis | N-Acetyl-beta-D-mannosaminyl-1,4-N-acetyl-D- glucosaminyldiphosphoundecaprenol + CDPglycerol => Teichoic acid + CMP | cytosol | - | - | -
GmPos_cellwall: Gram positive cell wall biosynthesis | 1.5 generic peptidoglycan (mass) + 0.05 Teichoic acid => Cell Wall polymer | cytosol | - | - | -
rxn10281_c: myristoyl-UDP-glucosyltransferase (monoglucosyl) | 1,2-Diacyl-sn-glycerol ditetradecanoyl + UDP-glucose <=> Monoglucosyl-1,2 dimyristoylglycerol + UDP | cytosol | - | - | -
lipid_rxn: Lipid composition | 0.005 Phosphatidylglycerophosphate ditetradecanoyl + 0.005 Phosphatidylglycerophosphate dihexadecanoyl + 0.005 Diglucosyl-1,2 dipalmitoylglycerol + 0.005 Diglucosyl-1,2 dimyristoylglycerol + 0.005 Monoglucosyl-1,2 dipalmitoylglycerol + 0.005 Phosphatidylglycerol dioctadecanoyl + 0.005 Monoglucosyl-1,2 dimyristoylglycerol => Lipid | cytosol | - | - | -
rxn10272_c: myristoyl-UDP-glucosyltransferase (diglucosyl) | UDP-glucose + Monoglucosyl-1,2 dimyristoylglycerol <=> UDP + Diglucosyl-1,2 dimyristoylglycerol | cytosol | - | - | -
rxn10059_c: NAD kinase (dCTP) | NAD + dCTP <=> NADP + H+ + dCDP | cytosol | 2.7.1.23 | - | -
rxn08133_c: aminopeptidase (pro-gly) | L-Prolinylglycine + H2O => Glycine + 2 H+ + L-Proline | cytosol | 3.4.11.2 | - | -
rxn00685_c: Bifunctional Dihydrofolate Reductase-Thymidylate Synthase 1 / Dhfr-Ts (Thy-1) | NAD + Tetrahydrofolate => Folate + NADH + 3 H+ | cytosol | 1.5.1.3 | - | -
cofactor_rxn: Cofactor Pool | 0.005 ABEE + 0.005 Na+ + 0.005 K+ + 0.005 Cl- + 0.005 BIOT + 0.005 PAN + 0.005 Pyridoxol + 0.005 Folate + 0.005 Nicotinamide + 0.005 Riboflavin + 0.005 Thiamin + 0.005 Co2+ + 0.005 Mn2+ + 0.005 Mg + 0.005 Ca2+ + 0.005 Fe2+ + 0.005 Acetyl-CoA + 0.0005 CoA + 0.0005 FAD + 0.005 NAD + 0.005 NADH + 0.005 NADP + 0.005 NADPH + 0.005 ATP + 0.005 ADP + 0.5 Phosphate + 0.005 PPi + 0.005 GTP + 0.005 GDP => Cofactor Pool | cytosol | - | - | -
rxn12868_c: Biotin synthase | Dethiobiotin + H2O + ATP + 2 NAD + H2S => 2 NADH + PPi + AMP + 3 H+ + BIOT | cytosol | - | - | -
rxn08295_c: diacylglycerol kinase (n-C14:0) | ATP + 1,2-Diacyl-sn-glycerol ditetradecanoyl <=> ADP + 1,2-ditetradecanoyl-sn-glycerol 3-phosphate | cytosol | 2.7.1.107 | - | -
rxn08084_c: 1-tetradecanoyl-sn-glycerol 3-phosphate O-acyltransferase (n-C14:0) | 1-tetradecanoyl-sn-glycerol 3-phosphate + H+ + Myristoyl-ACP <=> 1,2-ditetradecanoyl-sn-glycerol 3-phosphate + ACP | cytosol | 2.3.1.51 | - | -
rxn08547_c: glycerol-3-phosphate acyltransferase (C14:0) | Glycerol-3-phosphate + Myristoyl-ACP <=> ACP + 1-tetradecanoyl-sn-glycerol 3-phosphate | cytosol | 2.3.1.15 | - | -
rxn08022_c: acyl-[acyl-carrier-protein] synthetase  (n-C8:0) | octanoate + ATP + ACP <=> PPi + AMP + H+ + Octanoyl-ACP | cytosol | 6.2.1.20, 6.2.1.47 | - | -
rxn08200_c: CDP-Diacylglycerol pyrophostatase (n-C14:0) | CDP-1,2-ditetradecanoylglycerol + H2O <=> CMP + H+ + 1,2-ditetradecanoyl-sn-glycerol 3-phosphate | cytosol | 3.6.1.26 | - | -
rxn38902_c: NTPase | H2O + dGTP <=> ADP + Phosphate + H+ | cytosol | 3.6.1.15 | - | -
rxn08073_c: N-Acetyl-D-glucosamine(anhydrous)N-Acetylmuramyl-tripeptide amidase | N-Acetyl-D-glucosamine(anhydrous)N-Acetylmuramyl-tripeptide + H2O <=> N-Acetyl-D-glucosamine(anhydrous)N-Acetylmuramic acid + L-alanine-D-glutamate-meso-2,6-diaminoheptanedioate | cytosol | - | - | -
rxn09358_c: UDP-N-acetylmuramate:L-alanyl-gamma-D-glutamyl-meso-diaminopimelate ligase | ATP + UDP-MurNAc + L-alanine-D-glutamate-meso-2,6-diaminoheptanedioate <=> ADP + Phosphate + H+ + UDP-N-acetylmuramoyl-L-alanyl-D-gamma-glutamyl-meso-2-6-diaminopimelate | cytosol | - | - | -
rxn08773_c: L-alanyl-gamma-D-glutamyl-meso-diaminopimelate hydrolase | H2O + L-alanine-D-glutamate-meso-2,6-diaminoheptanedioate <=> meso-2,6-Diaminopimelate + L-alanine-D-glutamate | cytosol | - | - | -
rxn08080_c: N-Acetyl-D-glucosamine(anhydrous)N-Acetylmuramyl beta -1,4-N-acetylglucosaminidase | H2O + N-Acetyl-D-glucosamine(anhydrous)N-Acetylmuramic acid <=> 1,6-anhydrous-N-Acetylmuramate + N-Acetyl-D-glucosamine | cytosol | - | - | -
rxn16517_c: [protein]-3-O-(N-acetyl-D-glucosaminyl)-L-threonine N-acetylglucosaminyl hydrolase | [Protein]-3-O-(N-acetyl-D-glucosaminyl)-L-threonine + H2O <=> [Protein]-L-threonine + N-Acetyl-D-glucosamine | cytosol | 3.2.1.169 | - | -
rxn16521_c: UDP-N-acetyl-D-glucosamine:protein-O-beta-N-acetyl-D-glucosaminyl transferase | UDP-N-acetylglucosamine + [Protein]-L-threonine <=> UDP + [Protein]-3-O-(N-acetyl-D-glucosaminyl)-L-threonine | cytosol | 2.4.1.255 | - | -
rxn08136_c: 1,6-anhydrous-N-Acetylmuramate kinase | H2O + ATP + 1,6-anhydrous-N-Acetylmuramate <=> ADP + H+ + MurNAc 6-phosphate | cytosol | - | - | -
rxn11267_c: ribose-phosphate pyrophosphokinase | dATP + ribose-5-phosphate <=> dAMP + H+ + PRPP | cytosol | - | - | -
rxn09471_c: Fatty acid oxidation (double bond on odd num. carbon), peroxisomal | Tetradecenoyl-CoA + 6 H2O + 6 NAD + 5 O2 + 6 CoA <=> 6 NADH + 7 Acetyl-CoA + 5 H2O2 + 7 H+ | cytosol | - | - | -
rxn09463_c: fatty acid oxidation (tetradecansoyl-CoA), peroxisomal | Lignoceroyl-CoA + 3 H2O + 3 NAD + 3 O2 + 3 CoA <=> strcoa + 3 NADH + 3 Acetyl-CoA + 3 H2O2 + 3 H+ | cytosol | - | - | -
rxn33990_c: Lumped Ornithine Synthesis | H2O + ATP + NADPH + Acetyl-CoA + 2 L-Glutamate => NADP + ADP + Phosphate + CoA + 2-Oxoglutarate + Acetate + 2,5-Diaminopentanoate | cytosol | 1.2.1.38, 2.3.1.11, 2.6.1.11 | - | -
rxn30043_c: ornithine carbamoyltransferase | 2,5-Diaminopentanoate + Carbamoylphosphate => Phosphate + H+ + Citrulline | cytosol | 2.1.3.3 | - | -
rxn09467_c: Fatty acid oxidation (double bond on odd num. carbon), peroxisomal | 8 H2O + 8 NAD + 7 O2 + 8 CoA + Octadecenoyl-CoA <=> 8 NADH + 9 Acetyl-CoA + 7 H2O2 + 9 H+ | cytosol | - | - | -
rxn10643_c: Fatty acid oxidation (octadecenoate) | octadecenoate + 8 H2O + ATP + 8 NAD + 9 CoA + 7 FAD <=> 8 NADH + PPi + AMP + 9 Acetyl-CoA + 9 H+ + 7 FADH2 | cytosol | - | - | -
rxn06673_c: Acetyl-CoA:carbon-dioxide ligase (ADP-forming) | Acetyl-CoA + Carboxybiotin-carboxyl-carrier protein <=> Malonyl-CoA + Holo-[carboxylase] | cytosol | 6.4.1.2 | - | -
rxn31420_c: Malonyl Coa 4 Coumaroyl Coa Malonyltransferase Cyclizing | 27 4-Coumaroyl-CoA + 38 H+ + 31 Malonyl-CoA <=> 21 Isosalipurpol + 58 CoA + 21 CO2 | cytosol | - | - | -
rxn10667_c: fatty acid synthase (n-C18:1) | 3 NADPH + O2 + 4 H+ + Malonyl-CoA + Palmitate <=> 3 H2O + 3 NADP + CoA + CO2 + octadecenoate | cytosol | - | - | -
rxn34708_c: biotin carboxylase | ATP + H2CO3 + Holo-[carboxylase] <=> Carboxybiotin-carboxyl-carrier protein + ADP + Phosphate + H+ | cytosol | 6.3.4.14 | gva:HMPREF0424_1199 | -
rxn09458_c: stearoyl-CoA desaturase (n-C18:0CoA -> n-C18:1CoA) | NADPH + O2 + 2 H+ + strcoa <=> Octadecenoyl-CoA + 2 H2O + NADP | cytosol | - | - | -
rxn10213_c: stearoyl-1-acylglycerol-3-phosphate O-acyltransferase | 1-octadecanoyl-sn-glycerol 3-phosphate + H+ + strcoa <=> CoA + 1,2-dioctadecanoyl-sn-glycerol 3-phosphate | cytosol | 2.3.1.51 | - | -
rxn08224_c: cardiolipin hydrolase (periplasm, n-C18:0) | cardiolipin tetraoctadecanoyl + H2O <=> 1,2-dioctadecanoyl-sn-glycerol 3-phosphate + Phosphatidylglycerol dioctadecanoyl | cytosol | - | - | -
rxn08231_c: cardiolipin synthase (periplasmic, n-C18:0) | 2 Phosphatidylglycerol dioctadecanoyl <=> Glycerol + cardiolipin tetraoctadecanoyl | cytosol | - | - | -
rxn09446_c: fatty-acid--CoA ligase (n-C24:0), peroxisomal | ATP + CoA + tetracosanoate => Lignoceroyl-CoA + PPi + AMP + H+ | cytosol | - | - | -
dna_rxn: DNA replication | dATP + 0.5 dCTP + TTP + 0.5 dGTP + 4 ATP + H2O => DNA replication + 4 ADP + 4 Phosphate + PPi | cytosol | - | - | -
rxn06200_c: Phosphoenolpyruvate:protein-L-histidine N-pros-phosphotransferase | Phosphoenolpyruvate + Protein histidine <=> Pyruvate + Protein N-pros-phosphohistidine | cytosol | 2.7.3.9 | - | -
rxn12681_c: Vanillin: NAD oxidoreductase (34dhbald) | H2O + NAD + Protocatechualdehyde <=> NADH + 2 H+ + Protocatechuate | cytosol | 1.2.1.67 | - | -
rxn30070_c: UDP-sugar hydrolase | H2O + UDP-2,3-bis(3-hydroxytetradecanoyl)glucosamine <=> 2,3-Bis(3-hydroxytetradecanoyl)-beta-D-glucosaminyl 1-phosphate + H+ + UMP | cytosol | - | - | -
rxn30036_c: Lipid A disaccaride synthase | 2,3-Bis(3-hydroxytetradecanoyl)-beta-D-glucosaminyl 1-phosphate + UDP-2,3-bis(3-hydroxytetradecanoyl)glucosamine <=> UDP + H+ + Lipid A disaccharide | cytosol | 2.4.1.182 | - | -
rxn15721_c: R08125 | Fructoselysine 6-phosphate + H2O <=> L-Lysine + 6-O-phosphonato-alpha-D-glucopyranose | cytosol | 3.5.-.- | - | -
rxn35355_c: Glucose 6-Phosphate Dehydrogenase (G6P-A) | 6-O-phosphonato-alpha-D-glucopyranose + NADP <=> NADPH + H+ + 6-phospho-D-glucono-1-5-lactone | cytosol | 1.1.1.49 | gva:HMPREF0424_0185 | -
rxn34879_c: diacylglycerol kinase (n-C16:0) | 1,2-Diacyl-sn-glycerol dihexadecanoyl + ATP <=> ADP + 1,2-dihexadecanoyl-sn-glycerol 3-phosphate | cytosol | 2.7.1.107 | - | -
rxn09126_c: Phospholipase A1 (phosphatidate, n-C16:0) (periplasm) | 1,2-dihexadecanoyl-sn-glycerol 3-phosphate + H2O <=> H+ + Palmitate + 2-hexadecanoyl-sn-glycerol 3-phosphate | cytosol | 3.1.1.32 | - | -
rxn08820_c: Lysophospholipase L2 (2-acylglycerophosphotidate, n-C16:0) | 2-hexadecanoyl-sn-glycerol 3-phosphate + H2O <=> 2 H+ + Glycerol-3-phosphate + Palmitate | cytosol | 3.1.1.5 | - | -
rxn09109_c: Phosphatidylglycerol synthase (n-C14:0) | CDP-1,2-ditetradecanoylglycerol + Glycerol-3-phosphate <=> CMP + Phosphatidylglycerophosphate ditetradecanoyl | cytosol | 2.7.8.5 | - | -
rxn08848_c: Lysophospholipase L2 (2-acylglycerophosphoglycerol, n-C16:0) | 2-Acyl-sn-glycero-3-phosphoglycerol hexadecanoyl + H2O <=> H+ + Palmitate + Glycerophosphoglycerol | cytosol | 3.1.1.5 | - | -
rxn09140_c: Phospholipase A1 (phosphatidylglycerol, n-C16:0) (periplasm) | H2O + Phosphatidylglycerol dihexadecanoyl <=> H+ + Palmitate + 2-Acyl-sn-glycero-3-phosphoglycerol hexadecanoyl | cytosol | 3.1.1.32 | - | -
rxn28460_c: Protoporphyrinogen oxidase | 3 O2 + 6 H+ + ProtoporphyrinogenIX <=> 6 H2O + Protoporphyrin | cytosol | 1.3.3.4 | - | -
rxn13893_c: protoporphyrinogen oxidase anaerobic | ProtoporphyrinogenIX <=> 6 H+ + Protoporphyrin | cytosol | - | - | -
rxn39069_c: Decaprenyl diphosphate synthase | 7 Isopentenyldiphosphate + Farnesyldiphosphate <=> (E,E,E,E,E,E,E,Z,Z) Decaprenyl diphosphate + 7 PPi + 7 H+ | cytosol | - | - | -
rxn30323_c: undecaprenyl-diphosphate synthase | (E,E,E,E,E,E,E,Z,Z) Decaprenyl diphosphate + Isopentenyldiphosphate <=> PPi + H+ + Bactoprenyl diphosphate | cytosol | - | - | -
rxn10280_c: palmitoyl-UDP-glucosyltransferase (monoglucosyl) | UDP-glucose + 1,2-Diacyl-sn-glycerol dihexadecanoyl <=> UDP + Monoglucosyl-1,2 dipalmitoylglycerol | cytosol | - | - | -
rxn10271_c: palmitoyl-UDP-glucosyltransferase (diglucosyl) | UDP-glucose + Monoglucosyl-1,2 dipalmitoylglycerol <=> UDP + Diglucosyl-1,2 dipalmitoylglycerol | cytosol | - | - | -
rxn09104_c: phosphatidylglycerol phosphate phosphatase (n-C16:0) | H2O + Phosphatidylglycerophosphate dihexadecanoyl <=> Phosphatidylglycerol dihexadecanoyl + Phosphate + H+ | cytosol | 3.1.3.27 | - | -
rxn36497_c: Aldehyde Dehydrogenase [Nad(P)+] | octanoate + NADH => H2O + NAD + 6 H+ + alpha-Tolualdehyde | cytosol | 1.2.1.3, 1.2.1.5 | - | -
rxn18910_c: Sodium Pump | H2O [extracellular] + ATP [cytosol] + 2 K+ [extracellular] + 3 Na+ [extracellular] <=> ADP [cytosol] + Phosphate [cytosol] + H+ [cytosol] + 2 K+ [cytosol] + 3 Na+ [cytosol] | several | 3.6.3.9, 7.2.2.l | - | -
rxn09532_c: acyl carrier protein synthase, mitochondrial | H2O + CoA => Adenosine 3-5-bisphosphate + 2 H+ + Phosphopantetheine | cytosol | - | - | -
rxn32810_c: 3'(2'),5'-BISPHOSPHATE-NUCLEOTIDASE-RXN | Adenosine 3-5-bisphosphate + H2O => Phosphate + AMP | cytosol | 3.1.3.7 | gva:HMPREF0424_0442 or dal:Dalk_2742 | -
rxn10088_c: Lipopolysaccharide synthesis (Ecoli) | 3 CMP-KDO + 2 UDP-glucose + 4 H+ + 2 CDPethanolamine + kdo2-lipid a + 3 ADP-L-glycero-D-manno-heptose <=> lipopolysaccharide (Ecoli) + 3 ADP + 2 UDP + 3 CMP + 2 CDP | cytosol | - | - | -
GmNeg_cellwall: Gram negative cell wall biosynthesis | 2 lipopolysaccharide (Ecoli) + 0.05 generic peptidoglycan (mass) => Cell Wall polymer | cytosol | - | - | -
rxn00118_c: Uridine triphosphate:AMP phosphotransferase | AMP + UTP + H+ <=> ADP + UDP | cytosol | 2.7.4.10 | - | -
rxn06418_c: Hydrogen selenide:NADP+ oxidoreductase | 3 H2O + 3 NADPH + Selenide <=> 3 NADP + 10 H+ + Selenite | cytosol | 1.8.1.2 | - | -
rxn05028_c: (E)-Octaprenyl-Diphosphate:Isopentenyl-Diphosphate Octaprenyltranstransferase | Isopentenyldiphosphate + Farnesylfarnesylgeraniol => Solanesyl diphosphate + PPi + H+ | cytosol | 2.5.1.-, 2.5.1.84, 2.5.1.85 | - | -
rxn38904_c: OPPSYN-RXN | Solanesyl diphosphate + Isopentenyldiphosphate => (2E,6E,10E,14E,18E,22E,26E,30E,34E)-3,7,11,15,19,23,27,31,35,39-decamethyltetraconta-2,6,10,14,18,22,26,30,34,38-decaen-1-yl diphosphate + PPi + H+ | cytosol | 2.5.1.- | - | -
rxn30322_c: undecaprenyl-diphosphate synthase | Isopentenyldiphosphate + (2E,6E,10E,14E,18E,22E,26E,30E,34E)-3,7,11,15,19,23,27,31,35,39-decamethyltetraconta-2,6,10,14,18,22,26,30,34,38-decaen-1-yl diphosphate => PPi + H+ + Bactoprenyl diphosphate | cytosol | - | - | -
peptidoglycan_rxn: Peptidoglycan synthesis | Undecaprenyl-diphospho-N-acetylmuramoyl-(N-acetylglucosamine)-L-alanyl-gamma-D-glutamyl-L-lysyl-D-alanyl-D-alanine + Undecaprenyl-diphospho-N-acetylmuramoyl--N-acetylglucosamine-L-ala-D-glu-meso-2-6-diaminopimeloyl-D-ala-D-ala + 4 ATP + H2O => generic peptidoglycan (mass) + Bactoprenyl diphosphate + 0.5 D-Alanine + 4 ADP + 4 Phosphate | cytosol | - | - | -
rxn41598_c | 40 H2O + 40 ATP + N2 + 12 Reduced-ferredoxins <=> 40 ADP + 40 Phosphate + 2 NH3 + 26 H+ + 3 H2 + 12 Oxidized-ferredoxins | cytosol | 1.18.6.2 | - | -
rxn10580_c: nitrogenase | 8 ferredoxin (reduced) 2[4Fe-4S] + 32 H2O + 32 ATP + N2 <=> 8 ferredoxin (oxidized) 2[4Fe-4S] + 32 ADP + 32 Phosphate + 2 NH3 + 22 H+ + H2 | cytosol | - | - | -
rxn10562_c: indolepyruvate ferredoxin oxidoreductase (phenylpyvurate) | CoA + Phenylpyruvate + 2 ferredoxin (oxidized) 2[4Fe-4S] <=> CO2 + H+ + Phenylacetyl-CoA + 2 ferredoxin (reduced) 2[4Fe-4S] | cytosol | - | - | -
rxn01267_c: rxn01267 | H+ + Quinolinate => CO2 + Niacin | cytosol | - | - | -
rxn10060_c: NAD kinase (dTTP) | NAD + TTP <=> NADP + H+ + dTDP | cytosol | 2.7.1.23 | - | -
rxn38868_c: Deoxycytidine kinase | ATP + Deoxycytidine => H+ + dCMP + dGDP | cytosol | 2.7.1.74 | - | -